One subsystem of Lactobacillus plantarum strain Nizo2814 (Tjmoutinho/Lactobacillus), a genome-scale metabolic model of Lactiplantibacillus plantarum: 3 reactions and 4 genes.
The model file names no subsystems; reactions are grouped by the subsystem or pathway that their identifiers have in BiGG, VMH, KEGG or MetaCyc, so a group may be only a fragment of its pathway.

- H2O + H+ + 2-Phenylacetamide <-> NH3 + PACT in the cytosol. 2-phenylacetamide amidohydrolase (EC 3.5.1.4), encoded by 1590_._216_._peg_._319.
- NAD + CoA + Acetaldehyde <-> NADH + Acetyl-CoA + H+ in the cytosol. acetaldehyde:NAD+ oxidoreductase (CoA-acetylating) (EC 1.2.1.10), encoded by 1590_._216_._peg_._1732 or 1590_._216_._peg_._2972.
- 2-Oxoglutarate + L-Phenylalanine <-> L-Glutamate + Phenylpyruvate in the cytosol. L-Phenylalanine:2-oxoglutarate aminotransferase (EC 2.6.1.1, 2.6.1.5, 2.6.1.57), encoded by 1590_._216_._peg_._1036.

Subsystem: Phenylalanine metabolism